LIHC (SysBioChalmers/EnzymeConstrained_humanModels): Lysine metabolism
Organism: Homo sapiens
28 reactions and 61 genes.

reaction | equation | compartment | EC | gene rule | PMID
HMR_4239 | 2-oxoadipate + CoA + NAD+ => CO2 + glutaryl-CoA + NADH | mitochondria | 1.2.4.2 | DLD or OGDH or PDHX or DLST or DHTKD1 or OGDHL | 10676873
HMR_4596 | 2-oxoadipate + glutamate <=> AKG + L-2-aminoadipate | cytosol | 2.6.1.39 | AADAT | 8087205
HMR_6979 | AKG + N6,N6,N6-trimethyl-L-lysine + O2 => 3-hydroxy-N6,N6,N6-trimethyl-L-lysine + CO2 + succinate | cytosol | 1.14.11.8 | TMLHE | -
HMR_6980 | 3-hydroxy-N6,N6,N6-trimethyl-L-lysine + H+ => 4-trimethylammoniobutanal + glycine | cytosol | 2.1.2.1 | SHMT2 | -
HMR_6981 | 4-trimethylammoniobutanal + H2O + NAD+ => gamma-butyrobetaine + 2 H+ + NADH | cytosol | 1.2.1.47 | ALDH9A1 | -
HMR_6982 | AKG + gamma-butyrobetaine + O2 => CO2 + L-carnitine + succinate | cytosol | 1.4.11.1 | BBOX1 | -
HMR_6983 | [protein]-L-lysine + AKG + 2 H+ + O2 => CO2 + H2O + procollagen-5-hydroxy-L-lysine + succinate | cytosol | 1.14.11.4 | PLOD1 or PLOD3 or PLOD2 or CERCAM | -
HMR_6984 | procollagen-5-hydroxy-L-lysine + UDP-galactose => 5-(D-galactosyloxy)-L-lysine-procollagen + H+ + UDP | cytosol | 2.4.1.50 | PLOD3 or COLGALT1 or COLGALT2 | -
HMR_6985 | 5-(D-galactosyloxy)-L-lysine-procollagen + UDP-glucose => 1,2-D-glucosyl-5-D-(galactosyloxy)-L-lysine-procollagen + H+ + UDP | cytosol | 2.4.1.66 | PLOD3 | -
HMR_4599 | 2-oxoadipate + H+ + lipoamide => CO2 + S-glutaryldihydrolipoamide | mitochondria | 1.2.4.2 | OGDH or DHTKD1 or OGDHL | 10676873
HMR_6415 | CoA + S-glutaryldihydrolipoamide => dihydrolipoamide + glutaryl-CoA | mitochondria | 2.3.1.61 | DLST | 9620315
HMR_4740 | 1-piperideine-6-carboxylate + H+ + H2O <=> 2-aminoadipate 6-semialdehyde | cytosol | 1.14.17.1 | MOXD1 or DBH | 3443096, 7759508, 9763470
HMR_4737 | 2-aminoadipate 6-semialdehyde + H2O + NAD+ => 2 H+ + L-2-aminoadipate + NADH | cytosol | 1.2.1.31 | ALDH7A1 | 2160277
HMR_6974 | lysine => [protein]-L-lysine + H2O | cytosol | - | - | -
HMR_6975: HMR 6975 | [protein]-L-lysine + SAM => [protein]-N6-methyl-L-lysine + SAH | cytosol | 2.1.1.43 | (EHMT1 and ENSG00000238134) or (KMT2C and KMT2B) or (KMT2C and KMT2D) or KMT2E or SETD1A or SUV39H1 or DOT1L or NSD2 or KMT5B or ASH1L or KMT2A or KMT5C or SETDB2 or SETD1B or SETDB1 or ENSG00000145391 or NSD3 or SUV39H2 or NSD1 or SETMAR or SETD2 or KMT5A or SMYD3 or EHMT2 or ENSG00000206376 or ENSG00000224143 or ENSG00000227333 or ENSG00000232045 or ENSG00000236759 | -
HMR_6976: S-Adenosyl-L-Methionine:Cytochrome-C-L-Lysine N6-Methyltransferase | [protein]-N6-methyl-L-lysine + SAM => [protein]-N6,N6-dimethyl-L-lysine + SAH | cytosol | 2.1.1.43 | (EHMT1 and ENSG00000238134) or (KMT2C and KMT2B) or (KMT2C and KMT2D) or KMT2E or SETD1A or SUV39H1 or DOT1L or NSD2 or KMT5B or ASH1L or KMT2A or KMT5C or SETDB2 or SETD1B or SETDB1 or ENSG00000145391 or NSD3 or SUV39H2 or NSD1 or SETMAR or SETD2 or KMT5A or SMYD3 or EHMT2 or ENSG00000206376 or ENSG00000224143 or ENSG00000227333 or ENSG00000232045 or ENSG00000236759 | -
HMR_6977: S-Adenosyl-L-Methionine:Cytochrome-C-L-Lysine N6-Methyltransferase | [protein]-N6,N6-dimethyl-L-lysine + SAM => [protein]-N6,N6,N6-trimethyl-L-lysine + SAH | cytosol | 2.1.1.43 | (EHMT1 and ENSG00000238134) or (KMT2C and KMT2B) or (KMT2C and KMT2D) or KMT2E or SETD1A or SUV39H1 or DOT1L or NSD2 or KMT5B or ASH1L or KMT2A or KMT5C or SETDB2 or SETD1B or SETDB1 or ENSG00000145391 or NSD3 or SUV39H2 or NSD1 or SETMAR or SETD2 or KMT5A or SMYD3 or EHMT2 or ENSG00000206376 or ENSG00000224143 or ENSG00000227333 or ENSG00000232045 or ENSG00000236759 | -
HMR_6978: Signal Peptidase I | [protein]-N6,N6,N6-trimethyl-L-lysine + H2O => 2 H+ + N6,N6,N6-trimethyl-L-lysine | cytosol | 3.4.21.89, 3.4.-.- | SPCS1 and SPCS2 and SPCS3 and SEC11A and SEC11C | -
HMR_8021 | L-pipecolate + O2 => 1-piperideine-6-carboxylate + H+ + H2O2 | peroxisome | 1.5.3.1, 1.5.3.7 | PIPOX | -
HMR_8025 | [protein]-L-lysine + SAM => histone-N6-methyl-L-lysine + SAH | nucleus | 2.1.1.43 | (KMT2C and KMT2B) or (KMT2C and KMT2D) or KMT2E or SETD1A or SUV39H1 or DOT1L or EZH2 or EZH1 or NSD2 or KMT5B or ASH1L or KMT2A or KMT5C or SETDB2 or SETD1B or SETDB1 or ENSG00000145391 or NSD3 or SUV39H2 or NSD1 or SETMAR or EHMT1 or SETD2 or KMT5A or EHMT2 or ENSG00000227333 | -
HMR_8026 | histone-N6-methyl-L-lysine + SAM => [protein]-N6,N6-dimethyl-L-lysine + SAH | nucleus | 2.1.1.43 | (KMT2C and KMT2B) or (KMT2C and KMT2D) or KMT2E or SETD1A or SUV39H1 or DOT1L or EZH2 or EZH1 or NSD2 or KMT5B or ASH1L or KMT2A or KMT5C or SETDB2 or SETD1B or SETDB1 or ENSG00000145391 or NSD3 or SUV39H2 or NSD1 or SETMAR or EHMT1 or SETD2 or KMT5A or EHMT2 or ENSG00000227333 | -
HMR_8027 | [protein]-N6,N6-dimethyl-L-lysine + SAM => [protein]-N6,N6,N6-trimethyl-L-lysine + SAH | nucleus | 2.1.1.43 | (KMT2C and KMT2B) or (KMT2C and KMT2D) or KMT2E or SETD1A or SUV39H1 or DOT1L or EZH2 or EZH1 or NSD2 or KMT5B or ASH1L or KMT2A or KMT5C or SETDB2 or SETD1B or SETDB1 or ENSG00000145391 or NSD3 or SUV39H2 or NSD1 or SETMAR or EHMT1 or SETD2 or KMT5A or EHMT2 or ENSG00000227333 | -
HMR_8029 | [protein]-N6,N6,N6-trimethyl-L-lysine + H2O => H+ + N6,N6,N6-trimethyl-L-lysine + peptide sans lysine | endoplasmic reticulum | 3.4.21.89, 3.4.-.- | SPCS1 and SPCS2 and SPCS3 and SEC11A and SEC11C | -
HMR_4288 | AKG + H+ + lysine + NADPH => H2O + NADP+ + saccharopine | mitochondria | 1.5.1.8 | AASS | -
HMR_4667 | H2O + NAD+ + saccharopine => 2-aminoadipate 6-semialdehyde + glutamate + H+ + NADH | mitochondria | 1.5.1.9 | AASS or SCCPDH | 235294, 4774398
HMR_4739 | 2-aminoadipate 6-semialdehyde + H2O + NAD+ => 2 H+ + L-2-aminoadipate + NADH | mitochondria | 1.2.1.31 | ALDH7A1 | -
HMR_4597 | 2-oxoadipate + glutamate <=> AKG + L-2-aminoadipate | mitochondria | 2.6.1.39 | AADAT | 8087205
HMR_4668 | H2O + NADP+ + saccharopine => 2-aminoadipate 6-semialdehyde + glutamate + H+ + NADPH | mitochondria | 1.5.1.10 | AASS | 2117549